Citric Acid Cycle in an organism or community that the file does not name
Subsystem of SRR9220267.asm1 (Gibbons-Lab/2021_microbiome_course_data), a genome-scale metabolic model of an organism or community that the file does not name. It holds 19 reactions and 40 genes.
The model file names no subsystems; reactions are grouped by the subsystem or pathway that their identifiers have in BiGG, VMH, KEGG or MetaCyc, so a group may be only a fragment of its pathway.

reaction | equation | compartment | EC | gene rule | PMID
AKGDb: Oxoglutarate dehydrogenase (dihydrolipoamide S-succinyltransferase) | CoA + S Succinyldihydrolipoamide → Dihydrolipoamide + Succinyl-CoA | cytosol | 2.3.1.61 | k141_246_160 | -
SUCOAS: Succinyl-CoA synthetase (ADP-forming) | ATP + CoA + Succinate ⇌ ADP + Phosphate + Succinyl-CoA | cytosol | 6.2.1.5 | k141_125_4 or k141_246_158 or (k141_246_158 and k141_246_159) | -
FRD | FADH2 + Fumarate → FAD + Succinate | cytosol | 1.3.5.1 | (k141_246_162 and k141_246_163) or (k141_46_45 and k141_46_46 and k141_46_48) | -
FRD3: Fumarate reductase | 2-Demethylmenaquinol 8 + Fumarate → 2-Demethylmenaquinone 8 + Succinate | cytosol | 1.3.99.1 | k141_246_163 or (k141_246_162 and k141_246_163) or (k141_246_162 and k141_246_163 and k141_246_164 and k141_246_165) or (k141_46_45 and k141_46_46 and k141_46_47 and k141_46_48) | -
FUM: Fumarase | Fumarate + H2O ⇌ L-Malate | cytosol | 4.2.1.2 | k141_151_1 or k141_231_1 or k141_46_79 or k141_52_17 or k141_52_18 or (k141_231_1 and k141_52_18) | -
MDH: Malate dehydrogenase | L-Malate + NAD+ ⇌ H+ + NADH + Oxaloacetate | cytosol | 1.1.1.299, 1.1.1.37 | k141_185_38 or k141_239_30 | -
CS: Citrate synthase | Acetyl-CoA + H2O + Oxaloacetate → Citrate + CoA + H+ | cytosol | 2.3.3.1, 2.3.3.16, 2.3.3.3 | k141_246_167 | -
ACONT: Aconitate hydratase | Citrate ⇌ Isocitrate | cytosol | 4.2.1.3 | k141_251_19 or k141_268_22 or k141_302_38 or k141_302_39 | -
ACONTb: Aconitase (half-reaction B, Isocitrate hydro-lyase) | Cis-Aconitate + H2O ⇌ Isocitrate | cytosol | 4.2.1.3 | k141_246_110 or k141_251_19 or k141_268_22 or k141_302_39 | -
ICDHyr: Isocitrate dehydrogenase (NADP) | Isocitrate + NADP+ ⇌ 2-Oxoglutarate + CO2 + NADPH | cytosol | 1.1.1.42 | k141_243_5 | -
AKGDH: 2-Oxogluterate dehydrogenase | 2-Oxoglutarate + CoA + NAD+ → CO2 + NADH + Succinyl-CoA | cytosol | 1.2.1.52, 1.2.4.2, 1.8.1.4, 2.3.1.61 | (k141_246_160 and k141_246_161) or (k141_251_21 and k141_5_69) or (k141_246_160 and k141_246_161 and k141_251_21) or (k141_246_160 and k141_246_161 and k141_259_3) | -
KGD2: MNXR84838 | 2-Oxoglutarate + CoA + 2 Oxidized ferredoxin → CO2 + 2 Reduced ferredoxin + H+ + Succinyl-CoA | cytosol | - | k141_246_161 | -
OXGDC: 2 oxoglutarate decarboxylase | 2-Oxoglutarate + H+ → CO2 + Succinic semialdehyde | cytosol | 4.1.1.71 | k141_129_3 or k141_153_80 or k141_246_161 | -
ACONTa: Aconitase (half-reaction A, Citrate hydro-lyase) | Citrate ⇌ Cis-Aconitate + H2O | cytosol | 4.2.1.3 | k141_246_110 or k141_251_19 or k141_268_22 or k141_302_39 | -
CITL: Citrate lyase | Citrate → Acetate + Oxaloacetate | cytosol | 4.1.3.6 | (k141_219_13 and k141_219_14) or (k141_219_12 and k141_219_13 and k141_219_14) or (k141_219_12 and k141_219_13 and k141_219_14 and k141_219_15) | -
MDH2: Malate dehydrogenase (ubiquinone 8 as acceptor) | L-Malate + Ubiquinone-8 → Oxaloacetate + Ubiquinol-8 | cytosol | - | k141_153_20 | -
MDH3: Malate dehydrogenase (menaquinone 8 as acceptor) | L-Malate + Menaquinone 8 → Menaquinol 8 + Oxaloacetate | cytosol | - | k141_153_20 | -
FRD2: Fumarate reductase | Fumarate + Menaquinol 8 → Menaquinone 8 + Succinate | cytosol | - | k141_246_163 or (k141_246_162 and k141_246_163) or (k141_246_162 and k141_246_163 and k141_246_164 and k141_246_165) or (k141_46_45 and k141_46_46 and k141_46_47 and k141_46_48) | -
SUCD1: Succinate dehydrogenase | FADH2 + Fumarate → FAD + Succinate | cytosol | 1.3.5.1 | k141_253_45 or k141_256_34 or k141_26_4 or (k141_246_162 and k141_246_163) or (k141_46_45 and k141_46_46 and k141_46_48) or (k141_246_162 and k141_246_163 and k141_246_164 and k141_246_165) | -

Genes: k141_251_19, k141_268_22, k141_302_38, k141_302_39, k141_246_110, k141_246_160, k141_246_161, k141_251_21, k141_5_69, k141_259_3, k141_219_13, k141_219_14, k141_219_12, k141_219_15, k141_246_167, k141_246_162, k141_246_163, k141_46_45, k141_46_46, k141_46_48, k141_246_164, k141_246_165, k141_46_47, k141_151_1, k141_231_1, k141_46_79, k141_52_17, k141_52_18, k141_243_5, k141_185_38, k141_239_30, k141_153_20, k141_129_3, k141_153_80, k141_253_45, k141_256_34, k141_26_4, k141_125_4, k141_246_158, k141_246_159